Carbohydrate Metabolism in an organism or community that the file does not name
Subsystem of SRR9275180.asm1 (Gibbons-Lab/2021_microbiome_course_data), a genome-scale metabolic model of an organism or community that the file does not name. It holds 5 reactions and 2 genes.
The model file names no subsystems; reactions are grouped by the subsystem or pathway that their identifiers have in BiGG, VMH, KEGG or MetaCyc, so a group may be only a fragment of its pathway.

reaction | equation | compartment | EC | gene rule | PMID
GLCE: Alpha-D-Glucose 1-epimerase | D-Glucose <-> Beta-D-Glucose | cytosol | - | - | -
GLCBPP: ATP D-glucose 6-phosphotransferase | ATP + Beta-D-Glucose -> ADP + Beta D glucose 6 phosphate + H+ | cytosol | - | k141_43_1 | -
HEX1_1: Hexokinase (D-glucose:ATP) | ATP + D-Glucose -> ADP + D-Glucose 6-phosphate + H+ | cytosol | - | k141_43_1 | -
HEX7_1: Hexokinase (D-fructose:ATP) | ATP + D-Fructose -> ADP + D-Fructose 6-phosphate + H+ | cytosol | - | k141_53_11 | -
RBK2: Ribokinase reversible | ATP + D-Ribose -> ADP + Alpha-D-Ribose 5-phosphate + H+ | cytosol | - | k141_53_11 | -